One subsystem of AGORA2 Clostridioides mangenotii TR, a genome-scale metabolic model of Clostridioides mangenotii TR, version 2.01: 6 reactions and 7 genes.

reaction | equation | compartment | EC | gene rule | PMID
glutamate racemase | D-Glutamate <=> L-glutamate | cytosol | 5.1.1.3 | T473_RS0108315 | -
Glutamine Synthetase | ATP + L-glutamate + Ammonium => ADP + L-glutamine + H+ + phosphate | cytosol | 6.3.1.2 | T473_RS0103310 | -
glutaminase | L-glutamine + H2O => L-glutamate + Ammonium | cytosol | 1.4.1.13, 1.4.7.1, 3.5.1.2, 3.5.1.38, 4.3.3.6, 6.3.4.2, 6.3.5.2, 6.3.5.4, 6.3.5.5 | T473_RS0100960 | -
glutamate dehydrogenase (NAD) | L-glutamate + H2O + NAD+ => 2-Oxoglutarate + H+ + NADH + Ammonium | cytosol | 1.4.1.4 | T473_RS0104965 | -
L-Glutamate:NADP+ oxidoreductase (transaminating) | 2 L-glutamate + NADP+ <=> 2-Oxoglutarate + L-glutamine + H+ + NADPH | cytosol | 1.4.1.13 | (T473_RS0100130 or T473_RS0108545) and T473_RS0109570 | -
1-pyrroline-5-carboxylate dehydrogenase | 1-Pyrroline-5-carboxylate + 2 H2O + NAD+ => L-glutamate + H+ + NADH | cytosol | 1.5.1.12 | - | -

Subsystem: Glutamate metabolism